A KEGG organism pathway
Organism: Chryseobacterium sp. KCF3-3 (Prokaryotes > Bacteria > Bacteroidota > Chryseobacterium)
Derived from the reference map by orthology, which does not show that the pathway is active here.
Only part of this genome's gene assignments is listed here.

[Reactions]
Phosphatidylglycerol => Cardiolipin. 2 Phosphatidylglycerol <=> Cardiolipin + Glycerol (R07390, EC 2.7.8.-). Catalysed by cardiolipin synthase A/B: cls (KCF3NO3_43420).

Name of this pathway: Glycerophospholipid metabolism - Chryseobacterium sp. KCF3-3
KEGG pathway chrk00564
Class: Metabolism > Lipid metabolism
